Path2Models BMID000000141593: Zeatin biosynthesis
Organism: Borrelia duttonii (strain Ly)
1 reaction and 1 gene.
The model assigns no subsystems; reactions are grouped by the KEGG pathway of their KEGG reaction, so a group may be only a fragment of its pathway. Arrows are two-way because the pipeline did not curate directions.

- Dimethylallyl diphosphate + polynucleotide <=> diphosphate(3-) + tRNA containing 6-isopentenyladenosine in the intracellular. delta2-isopentenyl-diphosphate:tRNA isopentenyltransferase (EC 2.5.1.75, 2.5.1.8), encoded by BDU_833. KEGG R01122.